AGORA2 Escherichia coli 3006: Pentose phosphate pathway
Organism: Escherichia coli 3006
30 reactions and 40 genes.

reaction | equation | compartment | EC | gene rule | PMID
5DGLCNR: 5-dehydro-D-gluconate reductase | 5-Dehydro-D-gluconate + proton + Nicotinamide adenine dinucleotide phosphate - reduced ⇌ D-gluconate + Nicotinamide adenine dinucleotide phosphate | cytosol | 1.1.1.69 | - | -
GNK: gluconokinase | ATP + D-gluconate → 6-Phospho-D-gluconate + ADP + proton | cytosol | 2.7.1.12 | (WP_000108330.1 or EC3006_RS05235) or (WP_000108330.1 or EC3006_RS05235) | -
EDD: 6-phosphogluconate dehydratase | 6-Phospho-D-gluconate → 2-Dehydro-3-deoxy-D-gluconate 6-phosphate + Water | cytosol | 4.2.1.12 | 1005565.3.2131_2.peg | -
EDA: 2-dehydro-3-deoxy-phosphogluconate aldolase | 2-Dehydro-3-deoxy-D-gluconate 6-phosphate → Glyceraldehyde 3-phosphate + Pyruvate | cytosol | 4.1.2.14 | - | -
DRPAr: 2-Deoxy-D-ribose-5-phosphate acetaldehyde-lyase | 2-deoxy-D-ribose 5-phosphate(2-) ⇌ Acetaldehyde + Glyceraldehyde 3-phosphate | cytosol | 4.1.2.4 | EC3006_RS22940 | -
TALA: Transaldolase | Glyceraldehyde 3-phosphate + Sedoheptulose 7-phosphate ⇌ D-Erythrose 4-phosphate + D-Fructose 6-phosphate | cytosol | 2.2.1.2 | 1005565.3.2949_41.peg or 1005565.3.33_41.peg | -
FBA3: Sedoheptulose 1,7-bisphosphate D-glyceraldehyde-3-phosphate-lyase | Sedoheptulose 1,7-bisphosphate ⇌ Dihydroxyacetone phosphate + D-Erythrose 4-phosphate | cytosol | 4.1.2.13 | EC3006_RS07620 or EC3006_RS11850 or WP_000440781.1 | -
TKT2: Transketolase | D-Erythrose 4-phosphate + D-xylulose 5-phosphate(2-) ⇌ D-Fructose 6-phosphate + Glyceraldehyde 3-phosphate | cytosol | 2.2.1.1 | 1005565.3.2950_42.peg or 1005565.3.3422_42.peg | -
TDPGAT: D-xylulose-5-phosphate:thiamin diphosphate glycolaldehydetransferase | proton + Thiamine diphosphate + D-xylulose 5-phosphate(2-) ⇌ alpha,beta-Dihydroxyethyl-ThDP + Glyceraldehyde 3-phosphate | cytosol | - | WP_000006815.1 | -
TKT1: Transketolase | alpha-D-Ribose 5-phosphate + D-xylulose 5-phosphate(2-) ⇌ Glyceraldehyde 3-phosphate + Sedoheptulose 7-phosphate | cytosol | 2.2.1.1 | 1005565.3.2950_42.peg or 1005565.3.3422_42.peg | -
PFK_3: ATPSedoheptulose 7-phosphate 1-phosphotransferase | ATP + Sedoheptulose 7-phosphate → ADP + proton + Sedoheptulose 1,7-bisphosphate | cytosol | 2.7.1.11 | EC3006_RS02845 | -
GND: Phosphogluconate Dehydrogenase | 6-Phospho-D-gluconate + Nicotinamide adenine dinucleotide phosphate → Carbon dioxide + Nicotinamide adenine dinucleotide phosphate - reduced + D-ribulose 5-phosphate(2-) | cytosol | 1.1.1.351, 1.1.1.44 | 1005565.3.2361_18.peg | -
RPE: Ribulose 5-Phosphate 3-Epimerase | D-ribulose 5-phosphate(2-) ⇌ D-xylulose 5-phosphate(2-) | cytosol | 5.1.3.1 | WP_000816280.1 or WP_001062776.1 or EC3006_RS12530 or EC3006_RS05505 | -
RPI: Ribose-5-Phosphate Isomerase | alpha-D-Ribose 5-phosphate ⇌ D-ribulose 5-phosphate(2-) | cytosol | 5.3.1.6 | 1005565.3.2328_40.peg or 1005565.3.4641_40.peg | -
DRBK: Deoxyribokinase | ATP + 2-deoxy-D-ribose → 2-deoxy-D-ribose 5-phosphate(2-) + ADP + proton | cytosol | 2.7.1.15 | WP_000621656.1 or EC3006_RS03580 or WP_001300603.1 | -
r0570: 2-Deoxy-D-Ribose 1-Phosphate 1, 5-Phosphomutase Ec:5.4.2.7 | 2-Deoxy-D-ribose 1-phosphate ⇌ 2-deoxy-D-ribose 5-phosphate(2-) | cytosol | 5.4.2.7 | (WP_000816471.1 or EC3006_RS22930 or WP_000090611.1) or EC3006_RS01800 | -
G6PBDH: beta-D-Glucose-6-phosphateNADP+ 1-oxoreductase | beta-D-glucose 6-phosphate + Nicotinamide adenine dinucleotide phosphate ⇌ 6-phospho-D-glucono-1,5-lactone + proton + Nicotinamide adenine dinucleotide phosphate - reduced | cytosol | 1.1.1.49 | 1005565.3.2132_46.peg | -
PGL: 6-Phosphogluconolactonase | 6-phospho-D-glucono-1,5-lactone + Water → 6-Phospho-D-gluconate + proton | cytosol | 3.1.1.31 | 1005565.3.823_32.peg | -
G6PDH2: glucose 6-phosphate dehydrogenase | D-Glucose 6-phosphate + Nicotinamide adenine dinucleotide phosphate → 6-phospho-D-glucono-1,5-lactone + proton + Nicotinamide adenine dinucleotide phosphate - reduced | cytosol | - | 1005565.3.2132_46.peg | -
GLCDepp: Glucose dehydrogenase (ubiquinone-8 as acceptor), periplasmatic | D-glucose [periplasm] + Water [periplasm] + Ubiquinone-8 [cytosol] → D-gluconate [periplasm] + proton [periplasm] + Ubiquinol-8 [cytosol] | several | - | - | -
GNOXmq: beta-D-Glucose:quinone 1-oxoreductase (menaquinone) | beta D-glucose + Menaquinone 8 ⇌ Gluconolactone + Menaquinol 8 | cytosol | - | 1005565.3.156_17.peg | -
GNOXuqi: beta-D-Glucose:quinone 1-oxoreductase (ubiquinone), irreversible | beta D-glucose + Ubiquinone-8 → Gluconolactone + Ubiquinol-8 | cytosol | - | 1005565.3.156_17.peg | -
HMR_9800: ATP:Sedoheptulose 1-Phosphotransferase | Sedoheptulose + ATP ⇌ Sedoheptulose 1-phosphate + ADP + proton | cytosol | 2.7.1.3 | EC3006_RS02570 | -
IDOND: L-idonate 5-dehydrogenase | 5-Dehydro-D-gluconate + proton + Nicotinamide adenine dinucleotide - reduced ⇌ L-Idonate + Nicotinamide adenine dinucleotide | cytosol | 1.1.1.264 | - | -
PPM: Phosphopentomutase | alpha-D-Ribose 1-phosphate ⇌ alpha-D-Ribose 5-phosphate | cytosol | 5.4.2.-, 5.4.2.2, 5.4.2.7 | (EC3006_RS22930 or WP_000816471.1 or WP_000090611.1) or (EC3006_RS15735 or WP_000775785.1) or EC3006_RS01800 | -
PRPPS: Phosphoribosylpyrophosphate Synthetase | ATP + alpha-D-Ribose 5-phosphate ⇌ AMP + proton + 5-Phospho-alpha-D-ribose 1-diphosphate | cytosol | 2.7.6.1 | EC3006_RS16435 or WP_001298109.1 | -
RBK: Ribokinase | ATP + D-ribose → ADP + proton + alpha-D-Ribose 5-phosphate | cytosol | 2.7.1.15 | WP_001300603.1 or WP_000621656.1 or EC3006_RS03580 | -
RBK_D: D-Ribulokinase | ATP + D-ribulose → ADP + proton + D-ribulose 5-phosphate(2-) | cytosol | 2.7.1.47 | (EC3006_RS22545 or WP_000951792.1) or (WP_001195566.1 or EC3006_RS11815) | -
RBK_L1: L-ribulokinase (L-ribulose) | ATP + L-Ribulose → ADP + proton + L-Ribulose 5-phosphate | cytosol | 2.7.1.16 | WP_000951792.1 or EC3006_RS22545 | -
XYLK: Xylulokinase | ATP + D-xylulose → ADP + proton + D-xylulose 5-phosphate(2-) | cytosol | 2.7.1.17 | EC3006_RS04505 | -

Genes: WP_000621656.1, EC3006_RS03580, WP_001300603.1, EC3006_RS22940, 1005565.3.2131_2.peg, EC3006_RS07620, EC3006_RS11850, WP_000440781.1, 1005565.3.2132_46.peg, 1005565.3.2361_18.peg, WP_000108330.1, EC3006_RS05235, 1005565.3.156_17.peg, EC3006_RS02570, EC3006_RS02845, 1005565.3.823_32.peg, EC3006_RS22930, WP_000816471.1, WP_000090611.1, EC3006_RS15735, WP_000775785.1, EC3006_RS01800, EC3006_RS16435, WP_001298109.1, EC3006_RS22545, WP_000951792.1, WP_001195566.1, EC3006_RS11815, WP_000816280.1, WP_001062776.1, EC3006_RS12530, EC3006_RS05505, 1005565.3.2328_40.peg, 1005565.3.4641_40.peg, 1005565.3.2949_41.peg, 1005565.3.33_41.peg, WP_000006815.1, 1005565.3.2950_42.peg, 1005565.3.3422_42.peg, EC3006_RS04505